Organism: Saccharomyces cerevisiae
Category: Metabolite Pathway / Metabolic

Summary:
The biosynthesis of cardiolipin (CL) begins in the endoplasmic reticulum. Glycerone phosphate interacts with an NADPH resulting in the release of NADP and glycerol 3-phosphate. Glycerol 3-phosphate reacts with glycerol-3-phosphate O-acyltransferase resulting in the release of 1-acyl-sn-glycerol 3-phosphate (lysophosphatidic acid or LysoPA). The resulting compound reacts with an acyl-CoA via lysophosphatidate acyltransferase, resulting in the release of a phosphatidic acid (PA or 1,2-diacyl-sn-glycerol 3-phosphate). Phosphatidic acid is transported to the mitochondrial outer membrane. Once in, it gets transported into the mitochondrial inner membrane. The phosphatidic acid reacts with cytidine triphosphate through a phosphatidate cytidyltransferase resulting in the release of a CDP-diacylglycerol (CDP-DG). The resulting compound reacts with a glycerol 3-phosphate through a CDP-diacylglycerol-glycerol-3-phosphate 3-phosphatidyltransferase resulting in the release of cytidine monophosphate and phosphatidylglycerophosphate (PGP). PGP reacts with phosphatidylglycerophosphatase GEP4 resulting in the release of phosphatidylglycerol (PG). PG reacts with a CDP-DG through a cardiolipin synthase resulting in the release of CL and cytidine monophosphate. Cardiolipin remodelling begins with the removal of an acyl chain to form 1-monolysocardiolipin (1-MLCL) via the lipase Cld1p. This is followed by the enzyme Taz1p transferring an acyl chain from a phospholipid (e.g. phosphatidylcholine) to reform cardiolipin.

Proteins:
Glycerol-3-phosphate O-acyltransferase 2 (GPT2, P36148); Glycerol-3-phosphate O-acyltransferase 1 (SCT1, P32784); acyl-CoA:lyso-phospholipid acyltransferase (ALE1, Q08548); Probable 1-acyl-sn-glycerol-3-phosphate acyltransferase (SLC1, P33333); Lipase 4 (TGL4, P36165); Lysophosphatidic acid:oleoyl-CoA acyltransferase 1 (LOA1, Q06508); Lipase 5 (TGL5, Q12043); CDP-diacylglycerol--glycerol-3-phosphate 3-phosphatidyltransferase (PGS1, P25578); Phosphatidate cytidylyltransferase, mitochondrial (TAM41, P53230); Phosphatidylglycerophosphatase GEP4, mitochondrial (GEP4, P38812); Protein UPS1, mitochondrial (UPS1, Q05776); Mitochondrial distribution and morphology protein 34 (MDM34, P53083); Phosphatidate cytidylyltransferase (CDS1, P38221); Mitochondrial distribution and morphology protein 35 (MDM35, O60200); Maintenance of mitochondrial morphology protein 1 (MMM1, P41800); Mitochondrial distribution and morphology protein 10 (MDM10, P18409); Mitochondrial distribution and morphology protein 12 (MDM12, Q92328); Cardiolipin synthase (CMP-forming) (CRD1, Q07560); lipase Cldp1 (CENPK1137D_3078, N1P9W4); transacylase Taz1p (CENPK1137D_1833, N1NWI7)

Metabolites:
(2E)-Hexadecenoyl-CoA; 1-MLCL(0:0/14:0/16:0/16:1(9Z)); 1-palmitoylglycerol 3-phosphate; 2-MLCL(14:0/16:0/16:1(9Z)/0:0); CDP-DG(14:0/16:0); CDP-DG(16:1(9Z)/20:1(13Z)); CL(14:0/16:0/16:1(9Z)/20:1(13Z)); Coenzyme A; Cytidine monophosphate; Cytidine triphosphate; Glycerol 3-phosphate; Glycerone phosphate; Hydrogen Ion; NADP; NADPH; PA(14:0/16:0); PG(14:0/16:0); PGP(14:0/16:0); Palmityl-CoA; Phosphate; Pyrophosphate; Water

Steps:
1. Hydrogen Ion + Glycerone phosphate + NADPH => NADP + Glycerol 3-phosphate
2. (2E)-Hexadecenoyl-CoA + Glycerol 3-phosphate => Coenzyme A + 1-palmitoylglycerol 3-phosphate; catalysed by Glycerol-3-phosphate O-acyltransferase (GPT2, SCT1)
3. Palmityl-CoA + 1-palmitoylglycerol 3-phosphate => Coenzyme A + PA(14:0/16:0); catalysed by oleoyl-CoA: lysophosphatidate acyltransferase (LOA1, ALE1, TGL4, SLC1, TGL5)
4. Transport: PA(14:0/16:0) [Mitochondrial Outer Membrane] => PA(14:0/16:0) [Inner Membrane]; transporter: Ups1/Mdm35p heterodimer (UPS1, MDM35)
5. Transport: PA(14:0/16:0) [Endoplasmic Reticulum] => PA(14:0/16:0) [Mitochondrial Outer Membrane]; transporter: ERMES COMPLEX (MMM1, MDM12, MDM10, MDM34)
6. Cytidine triphosphate + Hydrogen Ion + PA(14:0/16:0) => CDP-DG(14:0/16:0) + Pyrophosphate; catalysed by Phosphatidate cytidylyltransferase (CDS1, TAM41); EC 2.7.7.41
7. CDP-DG(14:0/16:0) + Glycerol 3-phosphate => PGP(14:0/16:0) + Cytidine monophosphate + Hydrogen Ion; catalysed by CDP-diacylglycerol--glycerol-3-phosphate 3-phosphatidyltransferase (PGS1); EC 2.7.8.5
8. PGP(14:0/16:0) + Water => PG(14:0/16:0) + Phosphate; catalysed by Phosphatidylglycerophosphatase GEP4, mitochondrial (GEP4); EC 3.1.3.27
9. PG(14:0/16:0) + CDP-DG(16:1(9Z)/20:1(13Z)) => Cytidine monophosphate + Hydrogen Ion + CL(14:0/16:0/16:1(9Z)/20:1(13Z)); catalysed by Cardiolipin synthase (CMP-forming) (CRD1); EC 2.7.8.41
10. CL(14:0/16:0/16:1(9Z)/20:1(13Z)) => CL(14:0/16:0/16:1(9Z)/20:1(13Z)) (the change is not specified)
11. CL(14:0/16:0/16:1(9Z)/20:1(13Z)) => 1-MLCL(0:0/14:0/16:0/16:1(9Z)); catalysed by lipase Cldp1 (CENPK1137D_3078)
12. 1-MLCL(0:0/14:0/16:0/16:1(9Z)) => 2-MLCL(14:0/16:0/16:1(9Z)/0:0)
13. 2-MLCL(14:0/16:0/16:1(9Z)/0:0) => 2-MLCL(14:0/16:0/16:1(9Z)/0:0) (the change is not specified)
14. 2-MLCL(14:0/16:0/16:1(9Z)/0:0) => CL(14:0/16:0/16:1(9Z)/20:1(13Z)); catalysed by transacylase Taz1p (CENPK1137D_1833)

References:
PMID 8196651, PMID 7961476, PMID 15210723, PMID 7476212, PMID 8789261, PMID 9169874, PMID 11544256, PMID 8196765, PMID 24374639, PMID 7608137, PMID 1332308, PMID 8972579, PMID 8203164

Pathway: Cardiolipin Biosynthesis CL(14:0/16:0/16:1(9Z)/20:1(13Z)) (SMP0008140, PW008998)